One subsystem of Lactobacillus acetotolerans strain UBA4926 (Tjmoutinho/Lactobacillus), a genome-scale metabolic model of Lactobacillus acetotolerans: 7 reactions and 7 genes.
The model file names no subsystems; reactions are grouped by the subsystem or pathway that their identifiers have in BiGG, VMH, KEGG or MetaCyc, so a group may be only a fragment of its pathway.

1. ATP:(R)-mevalonate 5-phosphotransferase, EC 2.7.1.36
   ATP + Mevalonic acid <-> ADP + H+ + 5-phosphomevalonate  (cytosol)
   Genes: 1600_._14_._peg_._150

2. ATP:(R)-5-phosphomevalonate phosphotransferase, EC 2.7.4.2
   ATP + H+ + 5-phosphomevalonate <-> ADP + 5-diphosphomevalonate  (cytosol)
   Genes: 1600_._14_._peg_._153

3. ATP:(R)-5-diphosphomevalonate carboxy-lyase (adding ATP; isopentenyl-diphosphate-forming), EC 4.1.1.33
   ATP + 5-diphosphomevalonate -> ADP + Phosphate + CO2 + Isopentenyldiphosphate  (cytosol)
   Genes: 1600_._14_._peg_._151 or 1600_._14_._peg_._152

4. Isopentenyl-diphosphate delta3-delta2-isomerase, EC 5.3.3.2
   Isopentenyldiphosphate <-> DMAPP  (cytosol)
   Genes: 1600_._14_._peg_._154

5. Dimethylallyl-diphosphate:isopentenyl-diphosphate, EC 2.5.1.1
   Isopentenyldiphosphate + DMAPP <-> PPi + H+ + Geranyldiphosphate  (cytosol)
   Genes: 1600_._14_._peg_._1033

6. Geranyl-diphosphate:isopentenyl-diphosphate geranyltrans-transferase, EC 2.5.1.10
   Isopentenyldiphosphate + Geranyldiphosphate <-> PPi + H+ + Farnesyldiphosphate  (cytosol)
   Genes: 1600_._14_._peg_._1033 or 1600_._14_._peg_._1033

7. Undecaprenyl diphosphate synthase, EC 2.5.1.31
   8 Isopentenyldiphosphate + Farnesyldiphosphate <-> 8 PPi + 8 H+ + Bactoprenyl diphosphate  (cytosol)
   Genes: 1600_._14_._peg_._846

Subsystem: Terpenoid backbone biosynthesis